superpathway of chorismate metabolism in Fructilactobacillus fructivorans
Subsystem of Lactobacillus fructivorans strain ATCC 27394 (Tjmoutinho/Lactobacillus), a genome-scale metabolic model of Fructilactobacillus fructivorans. It holds 3 reactions and 1 gene.
The model file names no subsystems; reactions are grouped by the subsystem or pathway that their identifiers have in BiGG, VMH, KEGG or MetaCyc, so a group may be only a fragment of its pathway.

reaction | equation | compartment | EC | gene rule | PMID
GTP 7,8-8,9-dihydrolase | H2O + GTP → Formate + H+ + 7,8-Dihydroneopterin 3'-triphosphate | cytosol | 3.5.4.16 | 1614_._11_._peg_._1045 | -
1,4-dihydroxy-2-naphthoate octaprenyltransferase | 1-4-Dihydroxy-2-naphthoate + Farnesylfarnesylgeraniol → CO2 + PPi + 2-Demethylmenaquinol 8 | cytosol | 2.5.1.74 | - | -
S-adenosylmethione:2-demthylmenaquinole methyltransferase (menaquinone 8) | S-Adenosyl-L-methionine + 2-Demethylmenaquinol 8 → S-Adenosyl-homocysteine + H+ + Menaquinol 8 | cytosol | 2.1.1.163 | - | -